Starch and sucrose metabolism in Staphylococcus aureus M1229
Subsystem of AGORA2 Staphylococcus aureus M1229, a genome-scale metabolic model of Staphylococcus aureus M1229, version 2.01. It holds 5 reactions and 3 genes.

- H2O + Sucrose 6-phosphate => D-Fructose + D-Glucose 6-phosphate in the cytosol. beta-fructofuranosidase (EC 3.2.1.26), no gene assigned.
- H2O + Maltose => 2 D-glucose in the cytosol. Alpha-Glucosidase (EC 3.2.1.20), encoded by U7A_RS06940.
- H2O + Maltose 6-phosphate => D-Glucose 6-phosphate + D-glucose in the cytosol. maltose-6-phosphate hydrolase (EC 3.2.1.122), no gene assigned.
- Acetyl-CoA + Maltose <=> Acetyl-maltose + CoA in the cytosol. maltose O-acetyltransferase (EC 2.3.1.79), encoded by U7A_RS12245.
- H2O + alpha,alpha-Trehalose 6-phosphate => D-Glucose 6-phosphate + D-glucose in the cytosol. trehalose-6-phosphate hydrolase (EC 3.2.1.93), encoded by U7A_RS15175.

Genes: U7A_RS06940, U7A_RS12245, U7A_RS15175